Purine metabolism in Acinetobacter baumannii strain 470.3358
Subsystem of iCN718 strain model 470.3358, a genome-scale metabolic model of Acinetobacter baumannii strain 470.3358. It holds 41 reactions and 26 genes.

reaction | equation | compartment | EC | gene rule | PMID
NTD7: 5'-nucleotidase (AMP) | AMP C10H12N5O7P + H2O => Adenosine + Phosphate | cytosol | 3.1.3.5 | ABAYE1047 or ABAYE1886 | -
ADA: Adenosine deaminase | Adenosine + H2O + H+ => Inosine + Ammonium | cytosol | 3.5.4.4 | ABAYE2601 or ABAYE3101 | -
NTD6: 5'-nucleotidase (dAMP) | DAMP C10H12N5O6P + H2O <=> Deoxyadenosine + Phosphate | cytosol | 3.1.3.5, 3.1.3.89 | ABAYE1047 or ABAYE1886 | -
DADA: Deoxyadenosine deaminase | Deoxyadenosine + H2O + H+ <=> Deoxyinosine + Ammonium | cytosol | 3.5.4.4 | ABAYE2601 or ABAYE3101 | -
NDPK9: Nucleoside diphosphate kinase  ATPIDP | ATP C10H12N5O13P3 + IDP C10H11N4O11P2 <=> ADP C10H12N5O10P2 + ITP C10H11N4O14P3 | cytosol | 2.7.4.6 | ABAYE3267 | -
NTPP9: Nucleoside triphosphate pyrophosphorylase (itp) | H2O + ITP C10H11N4O14P3 => H+ + IMP + Diphosphate | cytosol | 3.6.1.-, 3.6.1.8, 3.6.1.9 | ABAYE3179 | -
NTD11: 5'-nucleotidase (IMP) | H2O + IMP => Inosine + Phosphate | cytosol | 3.1.3.5, 3.1.3.99 | ABAYE1047 or ABAYE1886 | -
NDPK10: Nucleoside-diphosphate kinase (ATP dIDP) | ATP C10H12N5O13P3 + DIDP; 2'-deoxyinosine-5'-diphosphate(3-) <=> ADP C10H12N5O10P2 + DITP(4-) | cytosol | 2.7.4.6 | ABAYE3267 | -
NTPP10: Nucleoside triphosphate pyrophosphorylase (ditp) | DITP(4-) + H2O => DIMP C10H12N4O7P + H+ + Diphosphate | cytosol | 3.6.1.-, 3.6.1.66 | ABAYE3179 | -
GTPDPK: GTP diphosphokinase | ATP C10H12N5O13P3 + GTP C10H12N5O14P3 => AMP C10H12N5O7P + Guanosine 3'-diphosphate 5'-triphosphate + H+ | cytosol | 2.7.6.5 | ABAYE3181 | -
PPGPPDP: Guanosine-3',5'-bis(diphosphate) 3'-diphosphatase | H2O + Guanosine 3',5'-bis(diphosphate) <=> GDP C10H12N5O11P2 + Diphosphate | cytosol | 3.1.7.2 | ABAYE0310 | -
ADK1: Adenylate kinase | AMP C10H12N5O7P + ATP C10H12N5O13P3 <=> 2 ADP C10H12N5O10P2 | cytosol | 2.7.4.3 | ABAYE2767 | -
RNDR1: Ribonucleoside-diphosphate reductase (ADP) | ADP C10H12N5O10P2 + Reduced thioredoxin => DADP C10H12N5O9P2 + H2O + Oxidized thioredoxin | cytosol | 1.17.4.1 | ABAYE3065 and ABAYE3067 | -
NDPK8: Nucleoside-diphosphate kinase (ATP:dADP) | ATP C10H12N5O13P3 + DADP C10H12N5O9P2 <=> ADP C10H12N5O10P2 + DATP C10H12N5O12P3 | cytosol | 2.7.4.6 | ABAYE3267 | -
GK2: Guanylate kinase  GMPdATP | DATP C10H12N5O12P3 + GMP C10H12N5O8P <=> DADP C10H12N5O9P2 + GDP C10H12N5O11P2 | cytosol | 2.7.4.8 | ABAYE0312 | -
DADK: Deoxyadenylate kinase | ATP C10H12N5O13P3 + DAMP C10H12N5O6P <=> ADP C10H12N5O10P2 + DADP C10H12N5O9P2 | cytosol | 2.7.4.11, 2.7.4.13, 2.7.4.3 | ABAYE2767 | -
NDPK1: Nucleoside-diphosphate kinase (ATP:GDP) | ATP C10H12N5O13P3 + GDP C10H12N5O11P2 <=> ADP C10H12N5O10P2 + GTP C10H12N5O14P3 | cytosol | 2.7.4.6 | ABAYE3267 | -
RNDR2: Ribonucleoside-diphosphate reductase (GDP) | GDP C10H12N5O11P2 + Reduced thioredoxin => DGDP C10H12N5O10P2 + H2O + Oxidized thioredoxin | cytosol | 1.17.4.1 | ABAYE3065 and ABAYE3067 | -
DGK1: Deoxyguanylate kinase (dGMP:ATP) | ATP C10H12N5O13P3 + DGMP C10H12N5O7P <=> ADP C10H12N5O10P2 + DGDP C10H12N5O10P2 | cytosol | 2.7.4.12, 2.7.4.13, 2.7.4.8 | ABAYE0312 | -
NDPK5: Nucleoside-diphosphate kinase (ATP:dGDP) | ATP C10H12N5O13P3 + DGDP C10H12N5O10P2 <=> ADP C10H12N5O10P2 + DGTP C10H12N5O13P3 | cytosol | 2.7.4.6 | ABAYE3267 | -
NTPTP1: Nucleoside triphosphate tripolyhydrolase | DGTP C10H12N5O13P3 + H2O => Deoxyguanosine + Inorganic triphosphate | cytosol | 3.1.5.1 | ABAYE0911 | -
NTD8: 5'-nucleotidase (dGMP) | DGMP C10H12N5O7P + H2O <=> Deoxyguanosine + Phosphate | cytosol | 3.1.3.5, 3.1.3.89 | ABAYE1047 or ABAYE1886 | -
NTPP1: Nucleoside triphosphate pyrophosphorylase (dgtp) | DGTP C10H12N5O13P3 + H2O => DGMP C10H12N5O7P + H+ + Diphosphate | cytosol | 3.6.1.-, 3.6.1.19, 3.6.1.9 | ABAYE3179 | -
ADPRDP: ADPribose diphosphatase | ADPribose C15H21N5O14P2 + H2O => AMP C10H12N5O7P + 2 H+ + Alpha-D-Ribose 5-phosphate | cytosol | 3.6.1.13 | ABAYE3519 | -
PRPPS: Phosphoribosylpyrophosphate synthetase | ATP C10H12N5O13P3 + Alpha-D-Ribose 5-phosphate <=> AMP C10H12N5O7P + H+ + 5-Phospho-alpha-D-ribose 1-diphosphate | cytosol | 2.7.6.1 | ABAYE1789 or ABAYE2981 | -
HXPRT: Hypoxanthine phosphoribosyltransferase (Hypoxanthine) | Hypoxanthine + 5-Phospho-alpha-D-ribose 1-diphosphate => IMP + Diphosphate | cytosol | 2.4.2.8 | ABAYE3887 | -
XPPT: Xanthine phosphoribosyltransferase | 5-Phospho-alpha-D-ribose 1-diphosphate + Xanthine => Diphosphate + Xanthosine 5'-phosphate | cytosol | 2.4.2.22, 2.4.2.8 | ABAYE3887 | -
NTD10: 5'-nucleotidase (XMP) | H2O + Xanthosine 5'-phosphate => Phosphate + Xanthosine | cytosol | 3.1.3.5 | ABAYE1047 or ABAYE1886 | -
ADPT: Adenine phosphoribosyltransferase | Adenine + 5-Phospho-alpha-D-ribose 1-diphosphate <=> AMP C10H12N5O7P + Diphosphate | cytosol | 2.4.2.7, 2.4.2.8 | ABAYE3887 | -
AP4AH: Ap4A hydrolase | P1,P4-Bis(5'-adenosyl) tetraphosphate + H2O => 2 ADP C10H12N5O10P2 + 2 H+ | cytosol | 3.6.1.41 | ABAYE0491 | -
HXAND: Hypoxanthine dehydrogenase | H2O + Hypoxanthine + NAD+ <=> H+ + NADH + Xanthine | cytosol | 1.17.1.4 | ABAYE1114 and ABAYE1115 | -
XAND: Xanthine dehydrogenase | H2O + NAD+ + Xanthine <=> H+ + NADH + Urate C5H4N4O3 | cytosol | 1.17.1.4 | ABAYE1114 and ABAYE1115 | -
GUAD: Guanine deaminase | Guanine + H2O + H+ <=> Ammonium + Xanthine | cytosol | 3.5.4.3 | ABAYE3885 | -
PPPPH: Polyphosphate phosphohydrolase | Guanosine 3,5-bis(diphosphate) + H+ + Phosphate => Guanosine 3'-diphosphate 5'-triphosphate + H2O | cytosol | - | ABAYE3154 | -
NTPP2: Nucleoside triphosphate pyrophosphorylase (gtp) | GTP C10H12N5O14P3 + H2O => GMP C10H12N5O8P + H+ + Diphosphate | cytosol | 3.6.1.-, 3.6.1.8, 3.6.1.9 | ABAYE3179 | -
NTD9: 5'-nucleotidase (GMP) | GMP C10H12N5O8P + H2O => Guanosine + Phosphate | cytosol | 3.1.3.5 | ABAYE1047 or ABAYE1886 | -
NTPP11: Nucleoside triphosphate pyrophosphorylase (xtp) | H2O + XTP => H+ + Diphosphate + Xanthosine 5'-phosphate | cytosol | 3.6.1.-, 3.6.1.66 | ABAYE3179 | -
AIRCr: Phosphoribosylaminoimidazole carboxylase | 5-amino-1-(5-phospho-D-ribosyl)imidazole + CO2 <=> 5-amino-1-(5-phospho-D-ribosyl)imidazole-4-carboxylate + H+ | cytosol | 4.1.1.21 | ABAYE1027 | -
ATPB | ATP C10H12N5O13P3 => ADP C10H12N5O10P2 + Phosphate | cytosol | - | ABAYE3296 | -
ATAH_1 | Allantoate + H2O + H+ <=> (-)-Ureidoglycolate + Urea CH4N2O | cytosol | - | ABAYE2292 | -
UGLYCH: Ureidoglycolate hydrolase | H2O + 2 H+ + (-)-Ureidoglycolate => CO2 + Glyoxylate + 2 Ammonium | cytosol | 3.5.1.116, 3.5.3.19 | ABAYE0127 | -

Genes: ABAYE1789, ABAYE2981, ABAYE2601, ABAYE3101, ABAYE1047, ABAYE1886, ABAYE0312, ABAYE3267, ABAYE3887, ABAYE0911, ABAYE3181, ABAYE0310, ABAYE2767, ABAYE3065, ABAYE3067, ABAYE3519, ABAYE0491, ABAYE1114, ABAYE1115, ABAYE0127, ABAYE3885, ABAYE3154, ABAYE3179, ABAYE1027, ABAYE3296, ABAYE2292